Valine, leucine and isoleucine biosynthesis - Acinetobacter sp. AS23
KEGG pathway aasz00290
Organism: Acinetobacter sp. AS23 (Prokaryotes > Bacteria > other Gammaproteobacteria > Acinetobacter)
Derived from the reference map by orthology, which does not show that the pathway is active here.
Only part of this genome's gene assignments is listed here.
Class: Metabolism > Amino acid metabolism

[Isoleucine biosynthesis, threonine => 2-oxobutanoate => isoleucine (module M00570, complete in this genome)]
1. L-Threonine => 2-Oxobutanoate. L-Threonine <=> 2-Oxobutanoate + Ammonia (R00996, EC 4.3.1.19). Catalysed by threonine dehydratase: K6I41_03390.
2. 2-Oxobutanoate => (S)-2-Aceto-2-hydroxybutanoate. Pyruvate + 2-Oxobutanoate <=> (S)-2-Aceto-2-hydroxybutanoate + CO2 (R08648, EC 2.2.1.6). Catalysed by acetolactate synthase I/III small subunit: ilvN (K6I41_16240).
3. (S)-2-Aceto-2-hydroxybutanoate <=> (R)-3-Hydroxy-3-methyl-2-oxopentanoate (R05069, EC 1.1.1.86). Catalysed by ketol-acid reductoisomerase: ilvC (K6I41_16235).
4. (R)-3-Hydroxy-3-methyl-2-oxopentanoate <=> (R)-2,3-Dihydroxy-3-methylpentanoate. (R)-2,3-Dihydroxy-3-methylpentanoate + NADP+ <=> (R)-3-Hydroxy-3-methyl-2-oxopentanoate + NADPH + H+ (R05068, EC 1.1.1.86). Catalysed by ketol-acid reductoisomerase: ilvC.
5. (R)-2,3-Dihydroxy-3-methylpentanoate => (S)-3-Methyl-2-oxopentanoic acid. Reaction R05070.
6. (S)-3-Methyl-2-oxopentanoic acid => L-Isoleucine. Reaction R02199.

[Leucine biosynthesis, 2-oxoisovalerate => 2-oxoisocaproate (module M00432, partly present)]
1. 3-Methyl-2-oxobutanoic acid + Acetyl-CoA => alpha-Isopropylmalate. alpha-Isopropylmalate + CoA <=> Acetyl-CoA + 3-Methyl-2-oxobutanoic acid + H2O (R01213, EC 2.3.3.13). Catalysed by 2-isopropylmalate synthase: leuA (K6I41_16580).
2. alpha-Isopropylmalate <=> (2R,3S)-3-Isopropylmalate. alpha-Isopropylmalate <=> 2-Isopropylmaleate + H2O (R03968, EC 4.2.1.33). Catalysed by 3-isopropylmalate/(R)-2-methylmalate dehydratase small subunit: leuD (K6I41_16865). Then: (2R,3S)-3-Isopropylmalate <=> 2-Isopropylmaleate + H2O (R04001, EC 4.2.1.33). Catalysed by 3-isopropylmalate/(R)-2-methylmalate dehydratase small subunit: leuD.
3. (2R,3S)-3-Isopropylmalate => 4-Methyl-2-oxopentanoate. (2R,3S)-3-Isopropylmalate + NAD+ <=> (2S)-2-Isopropyl-3-oxosuccinate + NADH + H+ (R04426, EC 1.1.1.85). Catalysed by 3-isopropylmalate dehydrogenase: leuB (K6I41_16855). Then: 4-Methyl-2-oxopentanoate + CO2 <=> (2S)-2-Isopropyl-3-oxosuccinate (R01652). Non-enzymatic.

[Further reactions]
  Pyruvate => (S)-2-Acetolactate. (S)-2-Acetolactate + CO2 <=> 2 Pyruvate (R00226, EC 2.2.1.6). Catalysed by acetolactate synthase I/III small subunit: ilvN.
  (S)-2-Acetolactate <=> 3-Hydroxy-3-methyl-2-oxobutanoic acid (R05071, EC 1.1.1.86). Catalysed by ketol-acid reductoisomerase: ilvC.
  3-Hydroxy-3-methyl-2-oxobutanoic acid <=> (R)-2,3-Dihydroxy-3-methylbutanoate. (R)-2,3-Dihydroxy-3-methylbutanoate + NADP+ <=> 3-Hydroxy-3-methyl-2-oxobutanoic acid + NADPH + H+ (R04440, EC 1.1.1.86). Catalysed by ketol-acid reductoisomerase: ilvC.
  (R)-2-Methylmalate => 2-Methylmaleate. (R)-2-Methylmalate <=> 2-Methylmaleate + H2O (R03896, EC 4.2.1.35). Catalysed by 3-isopropylmalate/(R)-2-methylmalate dehydratase small subunit: leuD.
  2-Methylmaleate => D-erythro-3-Methylmalate. 2-Methylmaleate + H2O <=> D-erythro-3-Methylmalate (R03898, EC 4.2.1.35). Catalysed by 3-isopropylmalate/(R)-2-methylmalate dehydratase small subunit: leuD.
  D-erythro-3-Methylmalate => 2-Oxobutanoate. 2-Oxobutanoate + CO2 + NADH + H+ <=> D-erythro-3-Methylmalate + NAD+ (R00994, EC 1.1.1.85). Catalysed by 3-isopropylmalate dehydrogenase: leuB.

[Modules complete in this genome]
  Isoleucine biosynthesis, threonine => 2-oxobutanoate => isoleucine (M00570)
